Pathway: Nucleotide excision repair - Bifidobacterium adolescentis JCM 19861
KEGG pathway bfj03420
Organism: Bifidobacterium adolescentis JCM 19861 (Prokaryotes > Bacteria > Actinomycetota > Bifidobacterium)
The steps and any description are KEGG's general ones. This genome's genes are matched to them by orthology.
Class: Genetic Information Processing > Replication and repair

Genes
mfd (B19861_06500): transcription-repair coupling factor [K03723; EC 5.6.2.4]
B19861_08190: hypothetical protein [K03701]
uvrA (B19861_09250): excinuclease ABC subunit UvrA [K03701]
uvrB (B19861_07510): excinuclease ABC subunit UvrB [K03702]
uvrC (B19861_09240): excinuclease ABC subunit UvrC [K03703]
B19861_07700: exodeoxyribonuclease V subunit gamma [K03657; EC 5.6.2.4]
B19861_14690: ATP-dependent helicase [K03657; EC 5.6.2.4]
B19861_15510: ATP-dependent DNA helicase [K03657; EC 5.6.2.4]
polA (B19861_07550): DNA polymerase I [K02335; EC 2.7.7.7]
ligA (B19861_11370): NAD-dependent DNA ligase LigA [K01972; EC 6.5.1.2]
